# Taurine and hypotaurine metabolism - Rhodococcus sp. WB9
KEGG pathway rhwb00430
Organism: Rhodococcus sp. WB9 (Prokaryotes > Bacteria > Actinomycetota > Rhodococcus)
Projected from a reference pathway through KEGG orthologs, so not all of it need apply to this organism.
Class: Metabolism > Metabolism of other amino acids

[Phosphate acetyltransferase-acetate kinase pathway, acetyl-CoA => acetate (module M00579, complete in this genome)]
1. Acetyl-CoA <=> Acetyl phosphate. Acetyl-CoA + Orthophosphate <=> CoA + Acetyl phosphate (R00230, EC 2.3.1.8). Catalysed by phosphate acetyltransferase: FND50_29170.
2. Acetyl phosphate <=> Acetate. ATP + Acetate <=> ADP + Acetyl phosphate (R00315, EC 2.7.2.1). Catalysed by acetate kinase: FND50_29165.

[Further reactions]
* L-Cysteate => Taurine. L-Cysteate <=> Taurine + CO2 (R01682, EC 4.1.1.15). Catalysed by glutamate decarboxylase: FND50_12495.
* 2-Oxoglutarate + Taurine => L-Glutamate + Sulfoacetaldehyde. Taurine + 2-Oxoglutarate <=> Sulfoacetaldehyde + L-Glutamate (R01684, EC 2.6.1.55). Catalysed by taurine---2-oxoglutarate transaminase: FND50_04595.
* Sulfoacetaldehyde => Acetyl phosphate + Sulfite. Sulfoacetaldehyde + Orthophosphate <=> Acetyl phosphate + Sulfite (R05651, EC 2.3.3.15). Catalysed by sulfoacetaldehyde acetyltransferase: xsc (FND50_00265).
* L-Glutamate => 2-Oxoglutarate. L-Glutamate + NAD+ + H2O <=> 2-Oxoglutarate + Ammonia + NADH + H+ (R00243, EC 1.4.1.2). Catalysed by glutamate dehydrogenase: FND50_06070, FND50_24940.
* Taurine => Sulfoacetaldehyde. Taurine + H2O + 2 Ferricytochrome c <=> Sulfoacetaldehyde + Ammonia + 2 Ferrocytochrome c + 2 H+ (R01685, EC 1.4.2.-). Catalysed by taurine dehydrogenase small subunit: FND50_33465.
* Taurine => 5-L-Glutamyl-taurine. (5-L-Glutamyl)-peptide + Taurine <=> Peptide + 5-L-Glutamyl-taurine (R01687, EC 2.3.2.2). Catalysed by gamma-glutamyltranspeptidase / glutathione hydrolase: ggt (FND50_03415), FND50_04115.
* Taurine => Aminoacetaldehyde + Sulfite. Taurine + 2-Oxoglutarate + Oxygen <=> Sulfite + Aminoacetaldehyde + Succinate + CO2 (R05320, EC 1.14.11.17). Catalysed by taurine dioxygenase: FND50_21240, FND50_30690.
* L-Alanine <=> Pyruvate. L-Alanine + NAD+ + H2O <=> Pyruvate + Ammonia + NADH + H+ (R00396, EC 1.4.1.1). Catalysed by alanine dehydrogenase: ald (FND50_00135), ald (FND50_04580), ald (FND50_19900).
* 3-Sulfino-L-alanine => Hypotaurine. 3-Sulfino-L-alanine <=> Hypotaurine + CO2 (R02466, EC 4.1.1.15). Catalysed by glutamate decarboxylase: FND50_12495.

[Modules complete in this genome]
* Phosphate acetyltransferase-acetate kinase pathway, acetyl-CoA => acetate (M00579)
